Reactions with no subsystem in Novosphingobium aromaticivorans DSM 12444 (part 1 of 2)
Subsystem of KBase model GCF_000013325.1, a genome-scale metabolic model of Novosphingobium aromaticivorans DSM 12444. It holds 199 reactions and 247 genes.

1. FACOAL160(ISO), EC 6.2.1.3
   ATP + CoA + fa6 -> PPi + AMP + fa6coa  (cytosol)
   Genes: SARO_RS11765 and SARO_RS18865 and SARO_RS18320 and SARO_RS04345 and SARO_RS14560 and SARO_RS08485 and SARO_RS02595 and SARO_RS12345 and SARO_RS07370 and SARO_RS04100 and SARO_RS16055 and SARO_RS03400 and SARO_RS18960 and SARO_RS06055 and SARO_RS19710 and SARO_RS07830 and SARO_RS00955 and SARO_RS07675 and SARO_RS18120

2. isohexadecanoyl-1-acylglycerol-3-phosphate O-acyltransferase, EC 2.3.1.51
   fa6coa + 1-isohexadecanoyl-sn-glycerol 3-phosphate -> CoA + H+ + 1,2-diisohexadecanoyl-sn-glycerol 3-phosphate  (cytosol)
   Genes: SARO_RS03485 and SARO_RS04910 and SARO_RS06675

3. isohexadecanoyl-phosphatidate cytidylyltransferase, EC 2.7.7.41
   CTP + 1,2-diisohexadecanoyl-sn-glycerol 3-phosphate <-> PPi + H+ + CDP-1,2-diisohexadecanoylglycerol  (cytosol)
   Genes: SARO_RS06890

4. isohexadecanoyl-CDPdiacylglycerol-serine O-phosphatidyltransferase, EC 2.7.8.8
   L-Serine + CDP-1,2-diisohexadecanoylglycerol -> CMP + 2 H+ + Diisohexadecanoylphosphatidylserine  (cytosol)
   Genes: SARO_RS06855

5. isohexadecanoyl-phosphatidylserine decarboxylase, EC 4.1.1.65
   2 H+ + Diisohexadecanoylphosphatidylserine <-> CO2 + Diisohexadecanoylphosphatidylethanolamine  (cytosol)
   Genes: SARO_RS06850

6. isohexadecanoyl-CDPdiacylglycerol:sn-glycerol-3-phosphate 3-phosphatidyltransferase, EC 2.7.8.5
   Glycerol-3-phosphate + CDP-1,2-diisohexadecanoylglycerol <-> CMP + Diisohexadecanoylphosphatidylglycerophosphate  (cytosol)
   Genes: SARO_RS06680

7. isohexadecanoyl-glycerol-3-phosphate O-acyltransferase, EC 2.3.1.15
   Glycerol-3-phosphate + fa6coa -> CoA + 1-isohexadecanoyl-sn-glycerol 3-phosphate  (cytosol)
   Genes: SARO_RS11910 and SARO_RS09010

8. 14-methyl-pentadecanoyl-ACP:[acyl-carrier-protein] transferase, EC 2.3.1.0
   CoA + 2 H+ + 14-methyl-pentadecanoyl-ACP <-> fa6coa + ACP  (cytosol)
   Genes: SARO_RS07155

9. [Acyl-carrier-protein] acetyltransferase
   CoA + Myristoyl-ACP <-> Myristoyl-CoA + ACP  (cytosol)
   Genes: SARO_RS07155

10. myristoyl-glycerol-3-phosphate O-acyltransferase, EC 2.3.1.15
   Glycerol-3-phosphate + Myristoyl-CoA -> CoA + 1-tetradecanoyl-sn-glycerol 3-phosphate  (cytosol)
   Genes: SARO_RS11910 and SARO_RS09010

11. myristoyl-1-acylglycerol-3-phosphate O-acyltransferase, EC 2.3.1.51
   H+ + Myristoyl-CoA + 1-tetradecanoyl-sn-glycerol 3-phosphate -> CoA + 1,2-ditetradecanoyl-sn-glycerol 3-phosphate  (cytosol)
   Genes: SARO_RS03485 and SARO_RS04910 and SARO_RS06675

12. stearyl-ACP:[acyl-carrier-protein] transferase, EC 2.3.1.3
   CoA + H+ + Octodecanoyl-ACP <-> strcoa + ACP  (cytosol)
   Genes: SARO_RS07155

13. stearoyl-1-acylglycerol-3-phosphate O-acyltransferase, EC 2.3.1.51
   H+ + strcoa + 1-octadecanoyl-sn-glycerol 3-phosphate -> CoA + 1,2-dioctadecanoyl-sn-glycerol 3-phosphate  (cytosol)
   Genes: SARO_RS03485 and SARO_RS04910 and SARO_RS06675

14. 13-methyl-tetra-decanoyl-ACP:[acyl-carrier-protein] transferase, EC 2.3.1.0
   CoA + 2 H+ + 13-methyl-tetra-decanoyl-ACP <-> fa3coa + ACP  (cytosol)
   Genes: SARO_RS07155

15. isopentadecanoyl-glycerol-3-phosphate O-acyltransferase, EC 2.3.1.15
   Glycerol-3-phosphate + fa3coa -> CoA + 1-isopentadecanoyl-sn-glycerol 3-phosphate  (cytosol)
   Genes: SARO_RS11910 and SARO_RS09010

16. isopentadecanoyl-1-acylglycerol-3-phosphate O-acyltransferase, EC 2.3.1.51
   fa3coa + 1-isopentadecanoyl-sn-glycerol 3-phosphate -> CoA + H+ + 1,2-diisopentadecanoyl-sn-glycerol 3-phosphate  (cytosol)
   Genes: SARO_RS03485 and SARO_RS04910 and SARO_RS06675

17. isopentadecanoyl-phosphatidate cytidylyltransferase, EC 2.7.7.41
   CTP + 1,2-diisopentadecanoyl-sn-glycerol 3-phosphate <-> PPi + H+ + CDP-1,2-diisopentadecanoylglycerol  (cytosol)
   Genes: SARO_RS06890

18. isopentadecanoyl-CDPdiacylglycerol:sn-glycerol-3-phosphate 3-phosphatidyltransferase, EC 2.7.8.5
   Glycerol-3-phosphate + CDP-1,2-diisopentadecanoylglycerol <-> CMP + Diisopentadecanoylphosphatidylglycerophosphate  (cytosol)
   Genes: SARO_RS06680

19. isopentadecanoyl-CDPdiacylglycerol-serine O-phosphatidyltransferase, EC 2.7.8.8
   L-Serine + CDP-1,2-diisopentadecanoylglycerol -> CMP + 2 H+ + Diisopentadecanoylphosphatidylserine  (cytosol)
   Genes: SARO_RS06855

20. isopentadecanoyl-phosphatidylserine decarboxylase, EC 4.1.1.65
   2 H+ + Diisopentadecanoylphosphatidylserine <-> CO2 + Diisopentadecanoylphosphatidylethanolamine  (cytosol)
   Genes: SARO_RS06850

21. 2-methylbutanoyl-CoA:[acyl-carrier-protein] transferase, EC 2.3.1.0
   2-Methylbutyryl-CoA + ACP <-> CoA + H+ + 2-methylbutyryl-ACP  (cytosol)
   Genes: SARO_RS07155

22. 4-methyl-3-oxo-hexanoyl-ACP:malonyl-[acyl-carrier-protein] C-acyltransferase (decarboxylating), EC 2.3.1.0
   Malonyl-acyl-carrierprotein- + 2-methylbutyryl-ACP -> CO2 + ACP + 4-methyl-3-oxo-hexanoyl-ACP  (cytosol)
   Genes: SARO_RS11905 and SARO_RS06705

23. 2-methylpropionyl-CoA:[acyl-carrier-protein] transferase, EC 2.3.1.0
   Isobutyryl-CoA + ACP <-> CoA + H+ + isobutyryl-ACP  (cytosol)
   Genes: SARO_RS07155

24. 2-methylpropionyl-ACP:malonyl-[acyl-carrier-protein] C-acyltransferase (decarboxylating), EC 2.3.1.0
   Malonyl-acyl-carrierprotein- + isobutyryl-ACP -> CO2 + ACP + 4-methyl-3-oxo-pentanoyl-ACP  (cytosol)
   Genes: SARO_RS11905 and SARO_RS06705

25. 14-methyl-hexa-decanoyl-ACP:[acyl-carrier-protein] transferase, EC 2.3.1.0
   CoA + 2 H+ + 14-methyl-hexa-decanoyl-ACP <-> fa12coa + ACP  (cytosol)
   Genes: SARO_RS07155

26. anteisoheptadecanoyl-1-acylglycerol-3-phosphate O-acyltransferase, EC 2.3.1.51
   fa12coa + 1-anteisoheptadecanoyl-sn-glycerol 3-phosphate -> CoA + H+ + 1,2-dianteisoheptadecanoyl-sn-glycerol 3-phosphate  (cytosol)
   Genes: SARO_RS03485 and SARO_RS04910 and SARO_RS06675

27. anteisoheptadecanoyl-phosphatidate cytidylyltransferase, EC 2.7.7.41
   CTP + 1,2-dianteisoheptadecanoyl-sn-glycerol 3-phosphate <-> PPi + H+ + CDP-1,2-dianteisoheptadecanoylglycerol  (cytosol)
   Genes: SARO_RS06890

28. anteisoheptadecanoyl-CDPdiacylglycerol-serine O-phosphatidyltransferase, EC 2.7.8.8
   L-Serine + CDP-1,2-dianteisoheptadecanoylglycerol -> CMP + 2 H+ + Dianteisoheptadecanoylphosphatidylserine  (cytosol)
   Genes: SARO_RS06855

29. anteisoheptadecanoyl-phosphatidylserine decarboxylase, EC 4.1.1.65
   2 H+ + Dianteisoheptadecanoylphosphatidylserine <-> CO2 + Dianteisoheptadecanoylphosphatidylethanolamine  (cytosol)
   Genes: SARO_RS06850

30. GramNegativeBiomass auto biomass
   35.5403 H2O + 40.1102 ATP + 0.00309647 NAD + 0.00309647 NADP + 0.00309647 CoA + 0.00309647 FAD + 0.00309647 Pyridoxal phosphate + 0.00309647 S-Adenosyl-L-methionine + 0.219088 L-Glutamate + 0.00309647 Heme + 0.00309647 Mn2+ + 0.50987 Glycine + 0.00309647 Zn2+ + 0.427934 L-Alanine + 0.135407 GTP + 0.285438 L-Lysine + 0.200831 L-Aspartate + 0.00309647 GSH + 0.00309647 Sulfate + 0.246697 L-Arginine + 0.0841036 CTP + 0.219088 L-Glutamine + 0.179456 L-Serine + 0.00309647 TPP + 0.00309647 Cu2+ + 0.127801 L-Methionine + 0.0908319 UTP + 0.00309647 Ca2+ + 0.0472019 L-Tryptophan + 0.154519 L-Phenylalanine + 0.120677 L-Tyrosine + 0.0761465 L-Cysteine + 0.00309647 Tetrahydrofolate + 0.00309647 Cl- + 0.375389 L-Leucine + 0.0111807 dATP + 0.00309647 Putrescine + 0.0792636 L-Histidine + 0.184355 L-Proline + 0.200831 L-Asparagine + 0.00309647 Co2+ + 0.352233 L-Valine + 0.211073 L-Threonine + 0.00309647 Calomide + 0.00309647 10-Formyltetrahydrofolate + 0.00309647 K+ + 0.00309647 Riboflavin + 0.0208557 dGTP + 0.00309647 Mg + 0.00309647 Spermidine + 0.241799 L-Isoleucine + 0.00309647 5-Methyltetrahydrofolate + 0.0208557 dCTP + 0.0111807 TTP + 0.00309647 Siroheme + 0.0250106 Bactoprenyl diphosphate + 0.00309647 Fe2+ + 0.00309647 fe3 + 0.00309647 ACP + 0.00309647 2-Demethylmenaquinone 8 + 0.0250106 core oligosaccharide lipid A + 0.00309647 Menaquinone 8 + 0.010648 phosphatidylethanolamine dioctadecanoyl + 0.010648 Phosphatidylglycerol dioctadecanoyl + 0.00309647 Ubiquinone-8 + 0.0250106 Peptidoglycan polymer (n subunits) + 0.010648 Diisoheptadecanoylphosphatidylethanolamine + 0.010648 Dianteisoheptadecanoylphosphatidylethanolamine + 0.010648 Diisoheptadecanoylphosphatidylglycerol + 0.010648 Dianteisoheptadecanoylphosphatidylglycerol + 0.010648 Stearoylcardiolipin (B. subtilis) + 0.010648 Isoheptadecanoylcardiolipin (B. subtilis) + 0.010648 Anteisoheptadecanoylcardiolipin (B. subtilis) + Protein biosynthesis + DNA replication + RNA transcription -> 40 ADP + 39.9969 Phosphate + 0.484591 PPi + 40 H+ + 0.00309647 Dimethylbenzimidazole + 0.00309647 Cobinamide + Biomass + 0.00309647 apo-ACP + 0.0250106 Peptidoglycan polymer (n-1 subunits)  (cytosol)

31. Peptidoglycan subunit synthesis
   Undecaprenyl-diphospho-N-acetylmuramoyl--N-acetylglucosamine-L-ala-D-glu-meso-2-6-diaminopimeloyl-D-ala-D-ala + Peptidoglycan polymer (n-1 subunits) <-> Bactoprenyl diphosphate + Peptidoglycan polymer (n subunits)  (cytosol)
   Genes: SARO_RS16905 and SARO_RS11660

32. anteisoheptadecanoyl-CDPdiacylglycerol:sn-glycerol-3-phosphate 3-phosphatidyltransferase, EC 2.7.8.5
   Glycerol-3-phosphate + CDP-1,2-dianteisoheptadecanoylglycerol <-> CMP + Dianteisoheptadecanoylphosphatidylglycerophosphate  (cytosol)
   Genes: SARO_RS06680

33. anteisoheptadecanoyl-Phosphatidylglycerophosphate phosphohydrolase, EC 3.1.3.27
   H2O + Dianteisoheptadecanoylphosphatidylglycerophosphate -> Phosphate + H+ + Dianteisoheptadecanoylphosphatidylglycerol  (cytosol)

34. anteisoheptadecanoyl-cardiolipin synthase
   2 Dianteisoheptadecanoylphosphatidylglycerol -> Glycerol + Anteisoheptadecanoylcardiolipin (B. subtilis)  (cytosol)

35. anteisoheptadecanoyl-glycerol-3-phosphate O-acyltransferase, EC 2.3.1.15
   Glycerol-3-phosphate + fa12coa -> CoA + 1-anteisoheptadecanoyl-sn-glycerol 3-phosphate  (cytosol)
   Genes: SARO_RS11910 and SARO_RS09010

36. 12-methyl-tetra-decanoyl-ACP:[acyl-carrier-protein] transferase, EC 2.3.1.0
   CoA + 2 H+ + 12-methyl-tetra-decanoyl-ACP <-> fa4coa + ACP  (cytosol)
   Genes: SARO_RS07155

37. anteisopentadecanoyl-glycerol-3-phosphate O-acyltransferase, EC 2.3.1.15
   Glycerol-3-phosphate + fa4coa -> CoA + 1-anteisopentadecanoyl-sn-glycerol 3-phosphate  (cytosol)
   Genes: SARO_RS11910 and SARO_RS09010

38. anteisopentadecanoyl-1-acylglycerol-3-phosphate O-acyltransferase, EC 2.3.1.51
   fa4coa + 1-anteisopentadecanoyl-sn-glycerol 3-phosphate -> CoA + H+ + 1,2-dianteisopentadecanoyl-sn-glycerol 3-phosphate  (cytosol)
   Genes: SARO_RS03485 and SARO_RS04910 and SARO_RS06675

39. anteisopentadecanoyl-phosphatidate cytidylyltransferase, EC 2.7.7.41
   CTP + 1,2-dianteisopentadecanoyl-sn-glycerol 3-phosphate <-> PPi + H+ + CDP-1,2-dianteisopentadecanoylglycerol  (cytosol)
   Genes: SARO_RS06890

40. anteisopentadecanoyl-CDPdiacylglycerol-serine O-phosphatidyltransferase, EC 2.7.8.8
   L-Serine + CDP-1,2-dianteisopentadecanoylglycerol -> CMP + 2 H+ + Dianteisopentadecanoylphosphatidylserine  (cytosol)
   Genes: SARO_RS06855

41. anteisopentadecanoyl-phosphatidylserine decarboxylase, EC 4.1.1.65
   2 H+ + Dianteisopentadecanoylphosphatidylserine <-> CO2 + Dianteisopentadecanoylphosphatidylethanolamine  (cytosol)
   Genes: SARO_RS06850

42. anteisopentadecanoyl-CDPdiacylglycerol:sn-glycerol-3-phosphate 3-phosphatidyltransferase, EC 2.7.8.5
   Glycerol-3-phosphate + CDP-1,2-dianteisopentadecanoylglycerol <-> CMP + Dianteisopentadecanoylphosphatidylglycerophosphate  (cytosol)
   Genes: SARO_RS06680

43. 12-methyl-tridecanoyl-ACP:[acyl-carrier-protein] transferase, EC 2.3.1.0
   CoA + 2 H+ + 12-methyl-tridecanoyl-ACP <-> fa1coa + ACP  (cytosol)
   Genes: SARO_RS07155

44. isotetradecanoyl-1-acylglycerol-3-phosphate O-acyltransferase, EC 2.3.1.51
   fa1coa + 1-isotetradecanoyl-sn-glycerol 3-phosphate -> CoA + H+ + 1,2-diisotetradecanoyl-sn-glycerol 3-phosphate  (cytosol)
   Genes: SARO_RS03485 and SARO_RS04910 and SARO_RS06675

45. isotetradecanoyl-phosphatidate cytidylyltransferase, EC 2.7.7.41
   CTP + 1,2-diisotetradecanoyl-sn-glycerol 3-phosphate <-> PPi + H+ + CDP-1,2-diisotetradecanoylglycerol  (cytosol)
   Genes: SARO_RS06890

46. isotetradecanoyl-CDPdiacylglycerol-serine O-phosphatidyltransferase, EC 2.7.8.8
   L-Serine + CDP-1,2-diisotetradecanoylglycerol -> CMP + 2 H+ + Diisotetradecanoylphosphatidylserine  (cytosol)
   Genes: SARO_RS06855

47. isotetradecanoyl-phosphatidylserine decarboxylase, EC 4.1.1.65
   2 H+ + Diisotetradecanoylphosphatidylserine <-> CO2 + Diisotetradecanoylphosphatidylethanolamine  (cytosol)
   Genes: SARO_RS06850

48. isotetradecanoyl-CDPdiacylglycerol:sn-glycerol-3-phosphate 3-phosphatidyltransferase, EC 2.7.8.5
   Glycerol-3-phosphate + CDP-1,2-diisotetradecanoylglycerol <-> CMP + Diisotetradecanoylphosphatidylglycerophosphate  (cytosol)
   Genes: SARO_RS06680

49. isotetradecanoyl-glycerol-3-phosphate O-acyltransferase, EC 2.3.1.15
   Glycerol-3-phosphate + fa1coa -> CoA + 1-isotetradecanoyl-sn-glycerol 3-phosphate  (cytosol)
   Genes: SARO_RS11910 and SARO_RS09010

50. 15-methyl-hexa-decanoyl-ACP:[acyl-carrier-protein] transferase, EC 2.3.1.0
   CoA + 2 H+ + 15-methyl-hexa-decanoyl-ACP <-> fa11coa + ACP  (cytosol)
   Genes: SARO_RS07155

51. isoheptadecanoyl-glycerol-3-phosphate O-acyltransferase, EC 2.3.1.15
   Glycerol-3-phosphate + fa11coa -> CoA + 1-isoheptadecanoyl-sn-glycerol 3-phosphate  (cytosol)
   Genes: SARO_RS11910 and SARO_RS09010

52. isoheptadecanoyl-1-acylglycerol-3-phosphate O-acyltransferase, EC 2.3.1.51
   fa11coa + 1-isoheptadecanoyl-sn-glycerol 3-phosphate -> CoA + H+ + 1,2-diisoheptadecanoyl-sn-glycerol 3-phosphate  (cytosol)
   Genes: SARO_RS03485 and SARO_RS04910 and SARO_RS06675

53. isoheptadecanoyl-phosphatidate cytidylyltransferase, EC 2.7.7.41
   CTP + 1,2-diisoheptadecanoyl-sn-glycerol 3-phosphate <-> PPi + H+ + CDP-1,2-diisoheptadecanoylglycerol  (cytosol)
   Genes: SARO_RS06890

54. isoheptadecanoyl-CDPdiacylglycerol-serine O-phosphatidyltransferase, EC 2.7.8.8
   L-Serine + CDP-1,2-diisoheptadecanoylglycerol -> CMP + 2 H+ + Diisoheptadecanoylphosphatidylserine  (cytosol)
   Genes: SARO_RS06855

55. isoheptadecanoyl-phosphatidylserine decarboxylase, EC 4.1.1.65
   2 H+ + Diisoheptadecanoylphosphatidylserine <-> CO2 + Diisoheptadecanoylphosphatidylethanolamine  (cytosol)
   Genes: SARO_RS06850

56. isoheptadecanoyl-CDPdiacylglycerol:sn-glycerol-3-phosphate 3-phosphatidyltransferase, EC 2.7.8.5
   Glycerol-3-phosphate + CDP-1,2-diisoheptadecanoylglycerol <-> CMP + Diisoheptadecanoylphosphatidylglycerophosphate  (cytosol)
   Genes: SARO_RS06680

57. isoheptadecanoyl-Phosphatidylglycerophosphate phosphohydrolase, EC 3.1.3.27
   H2O + Diisoheptadecanoylphosphatidylglycerophosphate -> Phosphate + H+ + Diisoheptadecanoylphosphatidylglycerol  (cytosol)

58. isoheptadecanoyl-cardiolipin synthase
   2 Diisoheptadecanoylphosphatidylglycerol -> Glycerol + Isoheptadecanoylcardiolipin (B. subtilis)  (cytosol)

59. 3-methylbutanoyl-CoA:[acyl-carrier-protein] transferase, EC 2.3.1.0
   Isovaleryl-CoA + ACP <-> CoA + H+ + isovaleryl-ACP  (cytosol)
   Genes: SARO_RS07155

60. 3-methylbutanoyl-ACP:malonyl-[acyl-carrier-protein] C-acyltransferase (decarboxylating), EC 2.3.1.0
   Malonyl-acyl-carrierprotein- + isovaleryl-ACP -> CO2 + ACP + 5-methyl-3-oxo-hexanoyl-ACP  (cytosol)
   Genes: SARO_RS11905 and SARO_RS06705

61. 5-methyl-3-oxo-hexanoyl-ACP:NADP+ oxidoreductase, EC 1.1.1.0
   NADPH + H+ + 5-methyl-3-oxo-hexanoyl-ACP <-> NADP + 5-methyl-3-hydroxy-hexanoyl-ACP  (cytosol)
   Genes: SARO_RS18535 and SARO_RS18590 and SARO_RS18235 and SARO_RS18595 and SARO_RS19690 and SARO_RS02560 and SARO_RS19150 and SARO_RS07835 and SARO_RS19505 and SARO_RS19065 and SARO_RS18410 and SARO_RS07815 and SARO_RS07160 and SARO_RS14615 and SARO_RS19040 and SARO_RS19910 and SARO_RS14785 and SARO_RS19735 and SARO_RS18915 and SARO_RS19455 and SARO_RS19125 and SARO_RS17975 and SARO_RS19530 and SARO_RS19175 and SARO_RS18585 and SARO_RS19610 and SARO_RS18910 and SARO_RS18035 and SARO_RS15600 and SARO_RS07820 and SARO_RS19755 and SARO_RS05340 and SARO_RS19160 and SARO_RS19405 and SARO_RS18070

62. 5-methyl-3-hydroxy-hexanoyl-ACP hydro-lyase, EC 4.2.1.0
   5-methyl-3-hydroxy-hexanoyl-ACP -> H2O + 5-methyl-trans-hex-2-enoyl-ACP  (cytosol)

63. 5-methyl-trans-hex-2-enoyl-ACP:NAD+ oxidoreductase (A-specific), EC 1.3.1.0
   NADH + H+ + 5-methyl-trans-hex-2-enoyl-ACP -> NAD + 5-methyl-hexanoyl-ACP  (cytosol)
   Genes: SARO_RS00255

64. 5-methyl-hexanoyl-ACP:malonyl-[acyl-carrier-protein] C-acyltransferase (decarboxylating), EC 2.3.1.0
   Malonyl-acyl-carrierprotein- + 5-methyl-hexanoyl-ACP -> CO2 + ACP + 7-methyl-3-oxo-octanoyl-ACP  (cytosol)
   Genes: SARO_RS06705 and SARO_RS11905

65. 7-methyl-3-oxo-octanoyl-ACP:NADP+ oxidoreductase, EC 1.1.1.0
   NADPH + H+ + 7-methyl-3-oxo-octanoyl-ACP <-> NADP + 7-methyl-3-hydroxy-octanoyl-ACP  (cytosol)
   Genes: SARO_RS18535 and SARO_RS18590 and SARO_RS18235 and SARO_RS19690 and SARO_RS18595 and SARO_RS02560 and SARO_RS19150 and SARO_RS19505 and SARO_RS07835 and SARO_RS19065 and SARO_RS18410 and SARO_RS07815 and SARO_RS07160 and SARO_RS14615 and SARO_RS14785 and SARO_RS19040 and SARO_RS19910 and SARO_RS18915 and SARO_RS19735 and SARO_RS19455 and SARO_RS19125 and SARO_RS17975 and SARO_RS19530 and SARO_RS19175 and SARO_RS18585 and SARO_RS19610 and SARO_RS18910 and SARO_RS18035 and SARO_RS15600 and SARO_RS07820 and SARO_RS19755 and SARO_RS05340 and SARO_RS19405 and SARO_RS19160 and SARO_RS18070

66. 7-methyl-3-hydroxy-octanoyl-ACP hydro-lyase, EC 4.2.1.0
   7-methyl-3-hydroxy-octanoyl-ACP -> H2O + 7-methyl-trans-oct-2-enoyl-ACP  (cytosol)

67. 7-methyl-trans-oct-2-enoyl-ACP:NAD+ oxidoreductase (A-specific), EC 1.3.1.0
   NADH + H+ + 7-methyl-trans-oct-2-enoyl-ACP -> NAD + 7-methyl-octanoyl-ACP  (cytosol)
   Genes: SARO_RS00255

68. 7-methyl-octanoyl-ACP:malonyl-[acyl-carrier-protein] C-acyltransferase (decarboxylating), EC 2.3.1.0
   Malonyl-acyl-carrierprotein- + 7-methyl-octanoyl-ACP -> CO2 + ACP + 9-methyl-3-oxo-decanoyl-ACP  (cytosol)
   Genes: SARO_RS11905 and SARO_RS06705

69. 9-methyl-3-oxo-decanoyl-ACP:NADP+ oxidoreductase, EC 1.1.1.0
   NADPH + H+ + 9-methyl-3-oxo-decanoyl-ACP <-> NADP + 9-methyl-3-hydroxy-decanoyl-ACP  (cytosol)
   Genes: SARO_RS18535 and SARO_RS18590 and SARO_RS18235 and SARO_RS19690 and SARO_RS18595 and SARO_RS02560 and SARO_RS19150 and SARO_RS07835 and SARO_RS19505 and SARO_RS19065 and SARO_RS18410 and SARO_RS07815 and SARO_RS07160 and SARO_RS14615 and SARO_RS14785 and SARO_RS19040 and SARO_RS19910 and SARO_RS18915 and SARO_RS19735 and SARO_RS19455 and SARO_RS19125 and SARO_RS19530 and SARO_RS17975 and SARO_RS19175 and SARO_RS18585 and SARO_RS19610 and SARO_RS18910 and SARO_RS18035 and SARO_RS15600 and SARO_RS07820 and SARO_RS19755 and SARO_RS05340 and SARO_RS19405 and SARO_RS19160 and SARO_RS18070

70. 9-methyl-3-hydroxy-decanoyl-ACP hydro-lyase, EC 4.2.1.0
   9-methyl-3-hydroxy-decanoyl-ACP -> H2O + 9-methyl-trans-dec-2-enoyl-ACP  (cytosol)

71. 9-methyl-trans-dec-2-enoyl-ACP:NAD+ oxidoreductase (A-specific), EC 1.3.1.0
   NADH + H+ + 9-methyl-trans-dec-2-enoyl-ACP -> NAD + 9-methyl-decanoyl-ACP  (cytosol)
   Genes: SARO_RS00255

72. 9-methyl-decanoyl-ACP:malonyl-[acyl-carrier-protein] C-acyltransferase (decarboxylating), EC 2.3.1.0
   Malonyl-acyl-carrierprotein- + 9-methyl-decanoyl-ACP -> CO2 + ACP + 11-methyl-3-oxo-dodecanoyl-ACP  (cytosol)
   Genes: SARO_RS06705 and SARO_RS11905

73. 11-methyl-3-oxo-dodecanoyl-ACP:NADP+ oxidoreductase, EC 1.1.1.0
   NADPH + H+ + 11-methyl-3-oxo-dodecanoyl-ACP <-> NADP + 11-methyl-3-hydroxy-dodecanoyl-ACP  (cytosol)
   Genes: SARO_RS18535 and SARO_RS18590 and SARO_RS18235 and SARO_RS18595 and SARO_RS19690 and SARO_RS02560 and SARO_RS19505 and SARO_RS07835 and SARO_RS19150 and SARO_RS19065 and SARO_RS18410 and SARO_RS07815 and SARO_RS07160 and SARO_RS14615 and SARO_RS19040 and SARO_RS19910 and SARO_RS14785 and SARO_RS18915 and SARO_RS19735 and SARO_RS19455 and SARO_RS19125 and SARO_RS17975 and SARO_RS19530 and SARO_RS19175 and SARO_RS18585 and SARO_RS19610 and SARO_RS18910 and SARO_RS18035 and SARO_RS15600 and SARO_RS19755 and SARO_RS07820 and SARO_RS05340 and SARO_RS19160 and SARO_RS19405 and SARO_RS18070

74. 11-methyl-3-hydroxy-dodecanoyl-ACP hydro-lyase, EC 4.2.1.0
   11-methyl-3-hydroxy-dodecanoyl-ACP -> H2O + 11-methyl-trans-dodec-2-enoyl-ACP  (cytosol)

75. 11-methyl-trans-dodec-2-enoyl-ACP:NAD+ oxidoreductase (A-specific), EC 1.3.1.0
   NADH + H+ + 11-methyl-trans-dodec-2-enoyl-ACP -> NAD + 11-methyl-dodecanoyl-ACP  (cytosol)
   Genes: SARO_RS00255

76. 11-methyl-dodecanoyl-ACP:malonyl-[acyl-carrier-protein] C-acyltransferase (decarboxylating), EC 2.3.1.0
   Malonyl-acyl-carrierprotein- + 11-methyl-dodecanoyl-ACP -> CO2 + ACP + 13-methyl-3-oxo-tetra-decanoyl-ACP  (cytosol)
   Genes: SARO_RS06705 and SARO_RS11905

77. 13-methyl-3-oxo-tetra-decanoyl-ACP:NADP+ oxidoreductase, EC 1.1.1.0
   NADPH + H+ + 13-methyl-3-oxo-tetra-decanoyl-ACP <-> NADP + 13-methyl-3-hydroxy-tetra-decanoyl-ACP  (cytosol)
   Genes: SARO_RS18535 and SARO_RS18590 and SARO_RS18235 and SARO_RS19690 and SARO_RS18595 and SARO_RS02560 and SARO_RS19150 and SARO_RS07835 and SARO_RS19505 and SARO_RS19065 and SARO_RS18410 and SARO_RS07815 and SARO_RS07160 and SARO_RS14615 and SARO_RS14785 and SARO_RS19040 and SARO_RS19910 and SARO_RS18915 and SARO_RS19735 and SARO_RS19455 and SARO_RS19125 and SARO_RS19530 and SARO_RS17975 and SARO_RS19175 and SARO_RS18585 and SARO_RS19610 and SARO_RS18910 and SARO_RS18035 and SARO_RS15600 and SARO_RS07820 and SARO_RS19755 and SARO_RS05340 and SARO_RS19405 and SARO_RS19160 and SARO_RS18070

78. 13-methyl-3-hydroxy-tetra-decanoyl-ACP hydro-lyase, EC 4.2.1.0
   13-methyl-3-hydroxy-tetra-decanoyl-ACP -> H2O + 13-methyl-trans-tetra-dec-2-enoyl-ACP  (cytosol)

79. 13-methyl-trans-tetra-dec-2-enoyl-ACP:NAD+ oxidoreductase (A-specific), EC 1.3.1.0
   NADH + H+ + 13-methyl-trans-tetra-dec-2-enoyl-ACP -> NAD + 13-methyl-tetra-decanoyl-ACP  (cytosol)
   Genes: SARO_RS00255

80. 13-methyl-tetra-decanoyl-ACP:malonyl-[acyl-carrier-protein] C-acyltransferase (decarboxylating), EC 2.3.1.0
   Malonyl-acyl-carrierprotein- + 13-methyl-tetra-decanoyl-ACP -> CO2 + ACP + 15-methyl-3-oxo-hexa-decanoyl-ACP  (cytosol)
   Genes: SARO_RS06705 and SARO_RS11905

81. 15-methyl-3-oxo-hexa-decanoyl-ACP:NADP+ oxidoreductase, EC 1.1.1.0
   NADPH + H+ + 15-methyl-3-oxo-hexa-decanoyl-ACP <-> NADP + 15-methyl-3-hydroxy-hexa-decanoyl-ACP  (cytosol)
   Genes: SARO_RS18535 and SARO_RS18590 and SARO_RS18235 and SARO_RS19690 and SARO_RS18595 and SARO_RS02560 and SARO_RS19150 and SARO_RS19505 and SARO_RS07835 and SARO_RS19065 and SARO_RS18410 and SARO_RS07815 and SARO_RS07160 and SARO_RS14615 and SARO_RS19040 and SARO_RS14785 and SARO_RS19910 and SARO_RS18915 and SARO_RS19735 and SARO_RS19455 and SARO_RS19125 and SARO_RS19530 and SARO_RS17975 and SARO_RS19175 and SARO_RS18585 and SARO_RS19610 and SARO_RS18910 and SARO_RS18035 and SARO_RS15600 and SARO_RS07820 and SARO_RS19755 and SARO_RS05340 and SARO_RS19405 and SARO_RS19160 and SARO_RS18070

82. 15-methyl-3-hydroxy-hexa-decanoyl-ACP hydro-lyase, EC 4.2.1.0
   15-methyl-3-hydroxy-hexa-decanoyl-ACP -> H2O + 15-methyl-trans-hexa-dec-2-enoyl-ACP  (cytosol)

83. 15-methyl-trans-hexa-dec-2-enoyl-ACP:NAD+ oxidoreductase (A-specific), EC 1.3.1.0
   NADH + H+ + 15-methyl-trans-hexa-dec-2-enoyl-ACP -> NAD + 15-methyl-hexa-decanoyl-ACP  (cytosol)
   Genes: SARO_RS00255

84. 4-methyl-3-oxo-pentanoyl-ACP:NADP+ oxidoreductase, EC 1.1.1.0
   NADPH + H+ + 4-methyl-3-oxo-pentanoyl-ACP <-> NADP + 4-methyl-3-hydroxy-pentanoyl-ACP  (cytosol)
   Genes: SARO_RS18535 and SARO_RS18590 and SARO_RS18235 and SARO_RS18595 and SARO_RS19690 and SARO_RS02560 and SARO_RS19150 and SARO_RS07835 and SARO_RS19505 and SARO_RS19065 and SARO_RS18410 and SARO_RS07815 and SARO_RS07160 and SARO_RS14615 and SARO_RS19040 and SARO_RS19910 and SARO_RS14785 and SARO_RS19735 and SARO_RS18915 and SARO_RS19455 and SARO_RS19125 and SARO_RS17975 and SARO_RS19530 and SARO_RS19175 and SARO_RS18585 and SARO_RS19610 and SARO_RS18910 and SARO_RS18035 and SARO_RS15600 and SARO_RS07820 and SARO_RS19755 and SARO_RS05340 and SARO_RS19160 and SARO_RS19405 and SARO_RS18070

85. 4-methyl-3-oxo-hexanoyl-ACP:NADP+ oxidoreductase, EC 1.1.1.0
   NADPH + H+ + 4-methyl-3-oxo-hexanoyl-ACP <-> NADP + 4-methyl-3-hydroxy-hexanoyl-ACP  (cytosol)
   Genes: SARO_RS18535 and SARO_RS18590 and SARO_RS18235 and SARO_RS19690 and SARO_RS18595 and SARO_RS02560 and SARO_RS19505 and SARO_RS07835 and SARO_RS19150 and SARO_RS19065 and SARO_RS18410 and SARO_RS07815 and SARO_RS07160 and SARO_RS14615 and SARO_RS14785 and SARO_RS19910 and SARO_RS19040 and SARO_RS19735 and SARO_RS18915 and SARO_RS19455 and SARO_RS19125 and SARO_RS19530 and SARO_RS17975 and SARO_RS19175 and SARO_RS18585 and SARO_RS19610 and SARO_RS18910 and SARO_RS18035 and SARO_RS15600 and SARO_RS19755 and SARO_RS07820 and SARO_RS05340 and SARO_RS19405 and SARO_RS19160 and SARO_RS18070

86. 4-methyl-3-hydroxy-hexanoyl-ACP hydro-lyase, EC 4.2.1.0
   4-methyl-3-hydroxy-hexanoyl-ACP -> H2O + 4-methyl-trans-hex-2-enoyl-ACP  (cytosol)

87. 4-methyl-trans-hex-2-enoyl-ACP:NAD+ oxidoreductase (A-specific), EC 1.3.1.0
   NADH + H+ + 4-methyl-trans-hex-2-enoyl-ACP -> NAD + 4-methyl-hexanoyl-ACP  (cytosol)
   Genes: SARO_RS00255

88. 4-methyl-hexanoyl-ACP:malonyl-[acyl-carrier-protein] C-acyltransferase (decarboxylating), EC 2.3.1.0
   Malonyl-acyl-carrierprotein- + 4-methyl-hexanoyl-ACP -> CO2 + ACP + 6-methyl-3-oxo-octanoyl-ACP  (cytosol)
   Genes: SARO_RS11905 and SARO_RS06705

89. 6-methyl-3-oxo-octanoyl-ACP:NADP+ oxidoreductase, EC 1.1.1.0
   NADPH + H+ + 6-methyl-3-oxo-octanoyl-ACP <-> NADP + 6-methyl-3-hydroxy-octanoyl-ACP  (cytosol)
   Genes: SARO_RS18535 and SARO_RS18590 and SARO_RS18235 and SARO_RS18595 and SARO_RS19690 and SARO_RS02560 and SARO_RS19505 and SARO_RS07835 and SARO_RS19150 and SARO_RS19065 and SARO_RS18410 and SARO_RS07815 and SARO_RS07160 and SARO_RS14615 and SARO_RS19040 and SARO_RS19910 and SARO_RS14785 and SARO_RS18915 and SARO_RS19735 and SARO_RS19455 and SARO_RS19125 and SARO_RS17975 and SARO_RS19530 and SARO_RS19175 and SARO_RS18585 and SARO_RS19610 and SARO_RS18910 and SARO_RS18035 and SARO_RS15600 and SARO_RS19755 and SARO_RS07820 and SARO_RS05340 and SARO_RS19160 and SARO_RS19405 and SARO_RS18070

90. 6-methyl-3-hydroxy-octanoyl-ACP hydro-lyase, EC 4.2.1.0
   6-methyl-3-hydroxy-octanoyl-ACP -> H2O + 6-methyl-trans-oct-2-enoyl-ACP  (cytosol)

91. 6-methyl-trans-oct-2-enoyl-ACP:NAD+ oxidoreductase (A-specific), EC 1.3.1.0
   NADH + H+ + 6-methyl-trans-oct-2-enoyl-ACP -> NAD + 6-methyl-octanoyl-ACP  (cytosol)
   Genes: SARO_RS00255

92. 6-methyl-octanoyl-ACP:malonyl-[acyl-carrier-protein] C-acyltransferase (decarboxylating), EC 2.3.1.0
   Malonyl-acyl-carrierprotein- + 6-methyl-octanoyl-ACP -> CO2 + ACP + 8-methyl-3-oxo-decanoyl-ACP  (cytosol)
   Genes: SARO_RS11905 and SARO_RS06705

93. 8-methyl-3-oxo-decanoyl-ACP:NADP+ oxidoreductase, EC 1.1.1.0
   NADPH + H+ + 8-methyl-3-oxo-decanoyl-ACP <-> NADP + 8-methyl-3-hydroxy-decanoyl-ACP  (cytosol)
   Genes: SARO_RS18535 and SARO_RS18590 and SARO_RS18235 and SARO_RS19690 and SARO_RS18595 and SARO_RS02560 and SARO_RS19505 and SARO_RS07835 and SARO_RS19150 and SARO_RS19065 and SARO_RS18410 and SARO_RS07815 and SARO_RS07160 and SARO_RS14615 and SARO_RS14785 and SARO_RS19910 and SARO_RS19040 and SARO_RS19735 and SARO_RS18915 and SARO_RS19455 and SARO_RS19125 and SARO_RS19530 and SARO_RS17975 and SARO_RS19175 and SARO_RS18585 and SARO_RS19610 and SARO_RS18910 and SARO_RS18035 and SARO_RS15600 and SARO_RS19755 and SARO_RS07820 and SARO_RS05340 and SARO_RS19405 and SARO_RS19160 and SARO_RS18070